The Consensus Genome-Scale Metabolic Model of Yeast (SystemsBioinformatics/pub-data): Folate biosynthesis
Organism: Saccharomyces cerevisiae S288C
12 reactions and 9 genes.

1. 4-amino-4-deoxychorismate synthase, EC 2.6.1.85
   chorismate + L-glutamine → 4-amino-4-deoxychorismate + L-glutamate  (cytoplasm)
   Genes: ABZ1

2. dihydrofolate synthase, EC 6.3.2.12
   7,8-dihydropteroate + ATP + L-glutamate → ADP + dihydrofolic acid + H+ + phosphate  (cytoplasm)
   Genes: FOL3
   Note: NOTES: MetaNetX ID curated (PR #220)

3. dihydrofolate reductase, EC 1.5.1.3
   dihydrofolic acid + H+ + NADPH → NADP(+) + THF  (cytoplasm)
   Genes: DFR1

4. tetrahydrofolate:L-glutamate gamma-ligase (ADP-forming), EC 6.3.2.17
   ATP + L-glutamate + THF ⇌ 5,6,7,8-tetrahydrofolyl-L-glutamic acid + ADP + H+ + phosphate  (cytoplasm)
   Genes: RMA1 or MET7
   Note: NOTES: MetaNetX ID curated (PR #220)

5. dihydrofolate reductase, EC 1.5.1.3
   dihydrofolic acid + H+ + NADPH → NADP(+) + THF  (mitochondrion)
   Genes: DFR1

6. dihydroneopterin aldolase, EC 2.5.1.15, 2.7.6.3, 4.1.2.25
   7,8-dihydroneopterin → 2-amino-6-(hydroxymethyl)-7,8-dihydropteridin-4-ol + glycolaldehyde  (mitochondrion)
   Genes: FOL1

7. 2-amino-4-hydroxy-6-hydroxymethyldihydropteridine diphosphokinase, EC 2.5.1.15, 2.7.6.3, 4.1.2.25
   2-amino-6-(hydroxymethyl)-7,8-dihydropteridin-4-ol + ATP → (2-amino-4-hydroxy-7,8-dihydropteridin-6-yl)methyl trihydrogen diphosphate + AMP + H+  (mitochondrion)
   Genes: FOL1

8. dihydropteroate synthase, EC 2.5.1.15, 2.7.6.3, 4.1.2.25
   (2-amino-4-hydroxy-7,8-dihydropteridin-6-yl)methyl trihydrogen diphosphate + 4-aminobenzoate → 7,8-dihydropteroate + diphosphate  (mitochondrion)
   Genes: FOL1
   Note: NOTES: MetaNetX ID curated (PR #220)

9. dihydropteroate synthase, EC 2.5.1.15, 2.7.6.3, 4.1.2.25
   2-amino-6-(hydroxymethyl)-7,8-dihydropteridin-4-ol + 4-aminobenzoate → 7,8-dihydropteroate + H2O  (mitochondrion)
   Genes: FOL1
   Note: NOTES: MetaNetX ID curated (PR #220)

10. GTP cyclohydrolase I, EC 3.5.4.16
   GTP + H2O → 7,8-dihydroneopterin 3'-triphosphate + formate + H+  (cytoplasm)
   Genes: FOL2

11. alkaline phosphatase (dihydroneopterin), EC 3.1.3.1, 3.1.3.54, 3.1.7.6
   7,8-dihydroneopterin 3'-triphosphate + 3 H2O → 7,8-dihydroneopterin + 2 H+ + 3 phosphate  (cytoplasm)
   Genes: PHO8
   Note: NOTES: MetaNetX ID curated (PR #220)

12. GTP cyclohydrolase II, EC 3.5.4.25
   GTP + 3 H2O → 2,5-diamino-4-hydroxy-6-(5-phosphoribosylamino)pyrimidine + diphosphate + formate + 2 H+  (cytoplasm)
   Genes: RIB1